One subsystem of KBase model GCF_000730245.1, a genome-scale metabolic model of endosymbiont of Acanthamoeba sp. UWC8: 4 reactions.
The model file names no subsystems; reactions are grouped by the subsystem or pathway that their identifiers have in BiGG, VMH, KEGG or MetaCyc, so a group may be only a fragment of its pathway.

- CO2 + NH3 + L-Glutamate => H2O + 2 H+ + N-Carbamyl-L-glutamate in the cytosol. N-carbamyl-L-glutamate amidohydrolase (EC 3.5.1.87), no gene assigned.
- H+ + N-Carbamyl-L-glutamate => H2O + Hydantoin-propionate in the cytosol. rxn03329, no gene assigned.
- H+ + 4-Imidazolone-5-propanoate => H2O + Urocanate in the cytosol. 4,5-Dihydro-4-oxo-5-imidazolepropanoate hydro-lyase (EC 4.2.1.49), no gene assigned.
- NH3 + Urocanate => L-Histidine in the cytosol. L-histidine ammonia-lyase (urocanate-forming) (EC 4.3.1.3), no gene assigned.

Subsystem: Histidine metabolism